output_orthofinder_from_LF82 (PaulineGHG/aucomana), a genome-scale metabolic model of an organism or community that the file does not name: subsystems with one or two reactions (part 4 of 5)

cardiolipin biosynthesis III
1. CDP-diacylglycerol--glycerol-3-phosphate 3-phosphatidyltransferase (PHOSPHAGLYPSYN-RXN)
   a CDP-diacylglycerol + sn-glycerol 3-phosphate → CMP + 1-(3-sn-phosphatidyl)-sn-glycerol 3-phosphate + H+  (cytosol)
   Genes: SF1955
2. Phosphatidylglycerophosphatase B (PGPPHOSPHA-RXN)
   1-(3-sn-phosphatidyl)-sn-glycerol 3-phosphate + H2O → an L-1-phosphatidyl-sn-glycerol + phosphate  (cytosol)
   Genes: (SF0355) or (SF1282)

cardiolipin biosynthesis I
1. CDP-diacylglycerol--glycerol-3-phosphate 3-phosphatidyltransferase (PHOSPHAGLYPSYN-RXN)
   a CDP-diacylglycerol + sn-glycerol 3-phosphate → CMP + 1-(3-sn-phosphatidyl)-sn-glycerol 3-phosphate + H+  (cytosol)
   Genes: SF1955
2. Phosphatidylglycerophosphatase B (PGPPHOSPHA-RXN)
   1-(3-sn-phosphatidyl)-sn-glycerol 3-phosphate + H2O → an L-1-phosphatidyl-sn-glycerol + phosphate  (cytosol)
   Genes: (SF0355) or (SF1282)

sulfoacetaldehyde degradation I
1. Phosphate acetyltransferase (PHOSACETYLTRANS-RXN)
   phosphate + acetyl-CoA ⇌ acetyl phosphate + CoA  (cytosol)
   Genes: SF2373

sulfolactate degradation II
1. Phosphate acetyltransferase (PHOSACETYLTRANS-RXN)
   phosphate + acetyl-CoA ⇌ acetyl phosphate + CoA  (cytosol)
   Genes: SF2373

phosphatidylethanolamine biosynthesis I
1. CDP-diacylglycerol--serine O-phosphatidyltransferase (PHOSPHASERSYN-RXN)
   a CDP-diacylglycerol + L-serine → CMP + a 3-sn-phosphatidyl-L-serine + H+  (cytosol)
   Genes: SF2647
2. Phosphatidylserine decarboxylase proenzyme (PHOSPHASERDECARB-RXN)
   a 3-sn-phosphatidyl-L-serine + H+ → an L-1-phosphatidylethanolamine + CO2  (cytosol)
   Genes: SF4318

superpathway of phospholipid biosynthesis II (plants)
1. CDP-diacylglycerol--serine O-phosphatidyltransferase (PHOSPHASERSYN-RXN)
   a CDP-diacylglycerol + L-serine → CMP + a 3-sn-phosphatidyl-L-serine + H+  (cytosol)
   Genes: SF2647

streptomycin biosynthesis
1. Phosphoglucomutase (PHOSPHOGLUCMUT-RXN)
   α-D-glucopyranose 1-phosphate ⇌ D-glucopyranose 6-phosphate  (cytosol)
   Genes: SF0605

starch degradation V
1. Phosphoglucomutase (PHOSPHOGLUCMUT-RXN)
   α-D-glucopyranose 1-phosphate ⇌ D-glucopyranose 6-phosphate  (cytosol)
   Genes: SF0605
2. 4-α-glucosyltransferase (RXN-12193)
   a maltodextrin + D-glucopyranose ⇌ a maltodextrin + maltose  (cytosol)
   Genes: SF3439

CDP-6-deoxy-D-gulose biosynthesis
1. Phosphoglucomutase (PHOSPHOGLUCMUT-RXN)
   α-D-glucopyranose 1-phosphate ⇌ D-glucopyranose 6-phosphate  (cytosol)
   Genes: SF0605

starch degradation III
1. Phosphoglucomutase (PHOSPHOGLUCMUT-RXN)
   α-D-glucopyranose 1-phosphate ⇌ D-glucopyranose 6-phosphate  (cytosol)
   Genes: SF0605

phospholipases
1. Phospholipase A1 (PHOSPHOLIPASE-A1-RXN)
   a phosphatidylcholine + H2O → a 2-acyl-sn-glycero-3-phosphocholine + a fatty acid + H+  (cytosol)
   Genes: SF3899

phosphatidylcholine acyl editing
1. Phospholipase A1 (PHOSPHOLIPASE-A1-RXN)
   a phosphatidylcholine + H2O → a 2-acyl-sn-glycero-3-phosphocholine + a fatty acid + H+  (cytosol)
   Genes: SF3899
2. Long-chain-fatty-acid--CoA ligase (RXN-7904)
   a long-chain fatty acid + CoA + ATP → a long-chain fatty acyl-CoA + diphosphate + AMP  (cytosol)
   Genes: SF1423

(S)-propane-1,2-diol degradation
1. acetate kinase (PROPKIN-RXN)
   propanoate + ATP ⇌ propanoyl phosphate + ADP  (cytosol)
   Genes: (SF2372) or (SF3155)

heme b biosynthesis I (aerobic)
1. Ferrochelatase (PROTOHEMEFERROCHELAT-RXN)
   protoheme + 2 H+ ⇌ protoporphyrin IX + Fe2+  (cytosol)
   Genes: SF0420
2. Uroporphyrinogen decarboxylase (UROGENDECARBOX-RXN)
   uroporphyrinogen-III + 4 H+ → coproporphyrinogen III + 4 CO2  (cytosol)
   Genes: SF4069

heme b biosynthesis V (aerobic)
1. Ferrochelatase (PROTOHEMEFERROCHELAT-RXN)
   protoheme + 2 H+ ⇌ protoporphyrin IX + Fe2+  (cytosol)
   Genes: SF0420
2. Uroporphyrinogen decarboxylase (UROGENDECARBOX-RXN)
   uroporphyrinogen-III + 4 H+ → coproporphyrinogen III + 4 CO2  (cytosol)
   Genes: SF4069

PRPP biosynthesis
1. ribose-phosphate pyrophosphokinase (PRPPSYN-RXN)
   ATP + D-ribose 5-phosphate ⇌ H+ + AMP + 5-phospho-α-D-ribose 1-diphosphate  (cytosol)
   Genes: SF1210

4-amino-2-methyl-5-diphosphomethylpyrimidine biosynthesis
1. Phosphomethylpyrimidine kinase (PYRIMSYN3-RXN)
   4-amino-2-methyl-5-(phosphooxymethyl)pyrimidine + ATP → 4-amino-2-methyl-5-(diphosphooxymethyl)pyrimidine + ADP  (cytosol)
   Genes: SF2165

hydroxymethylpyrimidine salvage
1. Phosphomethylpyrimidine kinase (PYRIMSYN3-RXN)
   4-amino-2-methyl-5-(phosphooxymethyl)pyrimidine + ATP → 4-amino-2-methyl-5-(diphosphooxymethyl)pyrimidine + ADP  (cytosol)
   Genes: SF2165

L-arginine degradation VI (arginase 2 pathway)
1. Pyrroline-5-carboxylate reductase (PYRROLINECARBREDUCT-RXN)
   (S)-1-pyrroline-5-carboxylate + NAD(P)H + 2 H+ → L-proline + NAD(P)+  (cytosol)
   Genes: SF0322

L-proline biosynthesis III
1. Pyrroline-5-carboxylate reductase (PYRROLINECARBREDUCT-RXN)
   (S)-1-pyrroline-5-carboxylate + NAD(P)H + 2 H+ → L-proline + NAD(P)+  (cytosol)
   Genes: SF0322

reductive monocarboxylic acid cycle
1. Formate acetyltransferase 2 (PYRUVFORMLY-RXN)
   formate + acetyl-CoA ⇌ pyruvate + CoA  (cytosol)
   Genes: (SF0773) or (SF0898)

rutin degradation
1. Pirin-like protein yhaK (QUERCETIN-23-DIOXYGENASE-RXN)
   quercetin + dioxygen → 2-protocatechuoylphloroglucinolcarboxylate + carbon monoxide  (cytosol)
   Genes: SF3148

queuosine biosynthesis II (queuine salvage)
1. Queuine tRNA-ribosyltransferase (QUEUOSINE-TRNA-RIBOSYLTRANSFERASE-RXN)
   queuine + a guanine34 in tRNA → a queuosine34 in tRNA + guanine  (cytosol)
   Genes: SF0343

nicotine biosynthesis
1. Quinolinate synthetase A (QUINOLINATE-SYNTHA-RXN)
   2-iminosuccinate + glycerone phosphate → quinolinate + 2 H2O + phosphate  (cytosol)
   Genes: SF0554
2. Nicotinate-nucleotide pyrophosphorylase [carboxylating] (QUINOPRIBOTRANS-RXN)
   5-phospho-α-D-ribose 1-diphosphate + quinolinate + 2 H+ → CO2 + β-nicotinate D-ribonucleotide + diphosphate  (cytosol)
   Genes: SF0106

superpathway of nicotine biosynthesis
1. Quinolinate synthetase A (QUINOLINATE-SYNTHA-RXN)
   2-iminosuccinate + glycerone phosphate → quinolinate + 2 H2O + phosphate  (cytosol)
   Genes: SF0554
2. Nicotinate-nucleotide pyrophosphorylase [carboxylating] (QUINOPRIBOTRANS-RXN)
   5-phospho-α-D-ribose 1-diphosphate + quinolinate + 2 H+ → CO2 + β-nicotinate D-ribonucleotide + diphosphate  (cytosol)
   Genes: SF0106

adenosylcobinamide-GDP biosynthesis from cobyrinate a,c-diamide
1. Flavodoxin-1 (R343-RXN)
   a [reduced flavoprotein] + 2 cob(II)yrinate a,c-diamide-[corrinoid adenosyltranferase] → an [oxidized flavoprotein] + 2 cob(I)yrinate a,c-diamide-[corrinoid adenosyltranferase] + 2 H+  (cytosol)
   Genes: SF0609

hydrogen to fumarate electron transfer
1. Fumarate reductase (R601-RXN)
   a menaquinol + fumarate ⇌ a menaquinone + succinate  (cytosol)
   Genes: (SF4309) or (SF4311) or (SF4310) or (SF4312)
2. hydrogen:menaquinone oxidoreductase (RXN0-5256)
   a menaquinone [cytosol] + 2 H+ [cytosol] + H2 [extracellular] ⇌ a menaquinol [cytosol] + 2 H+ [extracellular]
   Genes: (SF3044) or (SF3043) or (SF3042) or (SF3041) or (SF0975)

NADH to fumarate electron transfer
1. Fumarate reductase (R601-RXN)
   a menaquinol + fumarate ⇌ a menaquinone + succinate  (cytosol)
   Genes: (SF4309) or (SF4311) or (SF4310) or (SF4312)

glycerol-3-phosphate to fumarate electron transfer
1. Fumarate reductase (R601-RXN)
   a menaquinol + fumarate ⇌ a menaquinone + succinate  (cytosol)
   Genes: (SF4309) or (SF4311) or (SF4310) or (SF4312)
2. aerobic glycerol-3-phosphate dehydrogenase (RXN-15740)
   a menaquinone + sn-glycerol 3-phosphate → a menaquinol + glycerone phosphate  (cytosol)
   Genes: (SF2325) or (SF3448) or (SF2323) or (SF2324)

ribose phosphorylation
1. ribokinase (RIBOKIN-RXN)
   D-ribofuranose + ATP → D-ribofuranose 5-phosphate + ADP + H+  (cytosol)
   Genes: SF3835

L-arabinose degradation I
1. ribulokinase (RXN0-5116)
   L-ribulose + ATP → H+ + L-ribulose 5-phosphate + ADP  (cytosol)
   Genes: SF0058
2. L-ribulose-5-phosphate 4-epimerase ulaF (RIBULPEPIM-RXN)
   L-ribulose 5-phosphate ⇌ D-xylulose 5-phosphate  (cytosol)
   Genes: (SF4353) or (SF0056)

canavanine biosynthesis
1. Argininosuccinate synthase (RXN-10)
   O-ureido-L-homoserine + L-aspartate + ATP → H+ + canavaninosuccinate + AMP + diphosphate  (cytosol)
   Genes: SF3213
2. Argininosuccinate lyase (RXN-22)
   canavaninosuccinate → L-canavanine + fumarate  (cytosol)
   Genes: SF4037

L-phenylalanine biosynthesis I
1. Aspartate aminotransferase (RXN-10814)
   L-phenylalanine + 2-oxoglutarate ⇌ 3-phenyl-2-oxopropanoate + L-glutamate  (cytosol)
   Genes: (SF0925) or (SF4151)

L-phenylalanine degradation IV (mammalian, via side chain)
1. Aspartate aminotransferase (RXN-10814)
   L-phenylalanine + 2-oxoglutarate ⇌ 3-phenyl-2-oxopropanoate + L-glutamate  (cytosol)
   Genes: (SF0925) or (SF4151)

L-phenylalanine degradation III
1. Aspartate aminotransferase (RXN-10814)
   L-phenylalanine + 2-oxoglutarate ⇌ 3-phenyl-2-oxopropanoate + L-glutamate  (cytosol)
   Genes: (SF0925) or (SF4151)

L-phenylalanine degradation II (anaerobic)
1. Aspartate aminotransferase (RXN-10814)
   L-phenylalanine + 2-oxoglutarate ⇌ 3-phenyl-2-oxopropanoate + L-glutamate  (cytosol)
   Genes: (SF0925) or (SF4151)

L-phenylalanine degradation VI (Stickland reaction)
1. Aspartate aminotransferase (RXN-10814)
   L-phenylalanine + 2-oxoglutarate ⇌ 3-phenyl-2-oxopropanoate + L-glutamate  (cytosol)
   Genes: (SF0925) or (SF4151)

8-amino-7-oxononanoate biosynthesis I
1. 8-amino-7-oxononanoate synthase (RXN-11484)
   a pimeloyl-[acp] + L-alanine + H+ → (8S)-8-amino-7-oxononanoate + CO2 + a soluble [acyl-carrier protein]  (cytosol)
   Genes: SF0726

8-amino-7-oxononanoate biosynthesis IV
1. 8-amino-7-oxononanoate synthase (RXN-11484)
   a pimeloyl-[acp] + L-alanine + H+ → (8S)-8-amino-7-oxononanoate + CO2 + a soluble [acyl-carrier protein]  (cytosol)
   Genes: SF0726

8-amino-7-oxononanoate biosynthesis II
1. 8-amino-7-oxononanoate synthase (RXN-11484)
   a pimeloyl-[acp] + L-alanine + H+ → (8S)-8-amino-7-oxononanoate + CO2 + a soluble [acyl-carrier protein]  (cytosol)
   Genes: SF0726

pyruvate to cytochrome bd oxidase electron transfer
1. Pyruvate dehydrogenase [cytochrome] (RXN-11496)
   pyruvate + H2O + a ubiquinone → CO2 + an ubiquinol + acetate  (cytosol)
   Genes: SF0826
2. Cytochrome bd-II oxidase (RXN0-5266)
   2 an ubiquinol [cytosol] + dioxygen [cytosol] + 4 H+ [cytosol] → 2 a ubiquinone [cytosol] + 4 H+ [extracellular] + 2 H2O [cytosol]
   Genes: (SF0980) or (SF0563) or (SF0981) or (SF0564) or (SF3273)

pyruvate to cytochrome bo oxidase electron transfer
1. Pyruvate dehydrogenase [cytochrome] (RXN-11496)
   pyruvate + H2O + a ubiquinone → CO2 + an ubiquinol + acetate  (cytosol)
   Genes: SF0826
2. Cytochrome o ubiquinol oxidase protein cyoD (RXN0-5268)
   dioxygen [cytosol] + 5 H+ [cytosol] + 2 an ubiquinol [cytosol] → 2 H2O [cytosol] + 2 a ubiquinone [cytosol] + 5 H+ [extracellular]
   Genes: (SF0371) or (SF0370)

(R)-cysteate degradation
1. Aspartate aminotransferase (RXN-11737)
   L-cysteate + 2-oxoglutarate ⇌ 3-sulfopyruvate + L-glutamate  (cytosol)
   Genes: SF0925

coenzyme M biosynthesis II
1. Aspartate aminotransferase (RXN-11737)
   L-cysteate + 2-oxoglutarate ⇌ 3-sulfopyruvate + L-glutamate  (cytosol)
   Genes: SF0925

sulfolactate degradation III
1. Aspartate aminotransferase (RXN-11737)
   L-cysteate + 2-oxoglutarate ⇌ 3-sulfopyruvate + L-glutamate  (cytosol)
   Genes: SF0925

acetan biosynthesis
1. colanic biosynthesis UDP-glucose lipid carrier (RXN-11791)
   UDP-α-D-glucose + di-trans,octa-cis-undecaprenyl phosphate → UMP + α-D-Glc-PP-Und  (cytosol)
   Genes: SF2110

xanthan biosynthesis
1. colanic biosynthesis UDP-glucose lipid carrier (RXN-11791)
   UDP-α-D-glucose + di-trans,octa-cis-undecaprenyl phosphate → UMP + α-D-Glc-PP-Und  (cytosol)
   Genes: SF2110

hydrogen production V
1. hydrogenase (RXN-12275)
   a reduced hydrogenase 3 + H+ → H2 + an oxidized hydrogenase 3  (cytosol)
   Genes: (SF2740) or (SF2741) or (SF2739) or (SF2738 and SF2530)

tRNA methylation (yeast)
1. tRNA guanosine-2'-O-methyltransferase (RXN-12374)
   S-adenosyl-L-methionine + a guanine10 in tRNA → an N2-methylguanine10 in tRNA + S-adenosyl-L-homocysteine + H+  (cytosol)
   Genes: SF3691

starch degradation II
1. 4-alpha-glucanotransferase (RXN-12391)
   a glucan + maltotriose ⇌ a glucan + D-glucopyranose  (cytosol)
   Genes: SF3439

two-component alkanesulfonate monooxygenase
1. FMN reductase (RXN-12444)
   FMN + NADPH + 2 H+ → FMNH2 + NADP+  (cytosol)
   Genes: (SF0936) or (SF1010)
2. alkanesulfonate monooxygenase (RXN0-280)
   an alkylsulfonate + FMNH2 + dioxygen → an aldehyde + sulfite + H2O + FMN + 2 H+  (cytosol)
   Genes: SF0934

thiamine diphosphate biosynthesis III (Staphylococcus)
1. Thiamine-phosphate pyrophosphorylase (RXN-12610)
   2-(2-carboxy-4-methylthiazol-5-yl)ethyl phosphate + 4-amino-2-methyl-5-(diphosphooxymethyl)pyrimidine + 2 H+ → thiamine phosphate + CO2 + diphosphate  (cytosol)
   Genes: SF4065

thiamine diphosphate biosynthesis II (Bacillus)
1. Thiamine-phosphate pyrophosphorylase (RXN-12610)
   2-(2-carboxy-4-methylthiazol-5-yl)ethyl phosphate + 4-amino-2-methyl-5-(diphosphooxymethyl)pyrimidine + 2 H+ → thiamine phosphate + CO2 + diphosphate  (cytosol)
   Genes: SF4065
2. Thiamine-monophosphate kinase (THI-P-KIN-RXN)
   thiamine phosphate + ATP → thiamine diphosphate + ADP  (cytosol)
   Genes: SF0354

thiamine diphosphate biosynthesis I (E. coli)
1. thiamin phosphate synthase (RXN-12611)
   2-[(2R,5Z)-2-carboxy-4-methylthiazol-5(2H)-ylidene]ethyl phosphate + 4-amino-2-methyl-5-(diphosphooxymethyl)pyrimidine + 2 H+ → thiamine phosphate + CO2 + diphosphate  (cytosol)
   Genes: SF4065
2. Thiamine-monophosphate kinase (THI-P-KIN-RXN)
   thiamine phosphate + ATP → thiamine diphosphate + ADP  (cytosol)
   Genes: SF0354

chitin degradation III (Serratia)
1. N,N'-diacetylchitobiose β-N-acetylglucosaminidase (RXN-12625)
   N,N'-diacetylchitobiose + H2O → 2 N-Acetyl-D-glucosamine  (cytosol)
   Genes: SF1111

chitin degradation II (Vibrio)
1. chitotriose β-N-acetylglucosaminidase (RXN-12626)
   N,N',N''-triacetylchitotriose + H2O → N,N'-diacetylchitobiose + N-Acetyl-D-glucosamine  (cytosol)
   Genes: SF1111
2. N,N'-diacetylchitobiose β-N-acetylglucosaminidase (RXN-12625)
   N,N'-diacetylchitobiose + H2O → 2 N-Acetyl-D-glucosamine  (cytosol)
   Genes: SF1111

lipoate biosynthesis and incorporation III (Bacillus)
1. octanoyl:GcvH transferase (RXN-13037)
   an octanoyl-[acp] + [glycine cleavage system lipoyl-carrier protein]-L-lysine → a [glycine-cleavage complex H protein] N6-octanoyl-L-lysine + a soluble [acyl-carrier protein] + H+  (cytosol)
   Genes: SF0651
2. Lipoyl synthase (RXN0-949)
   a [lipoyl-carrier protein] N6-octanoyl-L-lysine + 2 a reduced ferredoxin [iron-sulfur] cluster + 2 S-adenosyl-L-methionine + an [Fe-S] cluster scaffold protein carrying a [4Fe-4S]+2 cluster + 6 H+ → a [lipoyl-carrier protein]-N6-[(R)-dihydrolipoyl]-L-lysine + 2 5'-deoxyadenosine + 2 L-methionine + 2 S2- + an [Fe-S] cluster scaffold protein + 4 Fe2+ + 2 an oxidized ferredoxin [iron-sulfur] cluster  (cytosol)
   Genes: SF0653

fatty acid salvage
1. Fatty acid oxidation complex subunit alpha (RXN-13617)
   3-oxodecanoyl-CoA + CoA → octanoyl-CoA + acetyl-CoA  (cytosol)
   Genes: (SF2419) or (SF3922)

diacylglycerol and triacylglycerol biosynthesis
1. glycerol-3-phosphate acyltransferase (RXN-1381)
   an acyl-CoA + sn-glycerol 3-phosphate → a 1-acyl-sn-glycerol 3-phosphate + CoA  (cytosol)
   Genes: SF4164
2. 1-acyl-sn-glycerol-3-phosphate acyltransferase (RXN-1623)
   an acyl-CoA + a 1-acyl-sn-glycerol 3-phosphate → a 1,2-diacyl-sn-glycerol 3-phosphate + CoA  (cytosol)
   Genes: SF3062

tunicamycin biosynthesis
1. 5'-nucleotidase yfbR (RXN-14025)
   UMP + H2O → uridine + phosphate  (cytosol)
   Genes: (SF2367) or (SF4405)

phospholipid remodeling (phosphatidylethanolamine, yeast)
1. glycerophosphorylethanolamine phosphodiesterase (RXN-14160)
   sn-glycero-3-phosphoethanolamine + H2O → sn-glycerol 3-phosphate + ethanolamine + H+  (cytosol)
   Genes: (SF2321) or (SF3466)

allantoin degradation IV (anaerobic)
1. Carbamate kinase (RXN-14196)
   carbamate + ATP ⇌ carbamoyl phosphate + ADP  (cytosol)
   Genes: (SF0029) or (SF0030) or (SF0452)

[2Fe-2S] iron-sulfur cluster biosynthesis
1. cysteine desulfurase (tRNA sulfurtransferase), PLP-dependent (RXN-14385)
   L-cysteine + a [cysteine desulfurase]-S-sulfanyl-[disordered-form scaffold protein] complex → L-alanine + an S-sulfanyl-[cysteine desulfurase]-S-sulfanyl-[disordered-form scaffold protein] complex  (cytosol)
   Genes: SF2577
2. cysteine desulfurase (tRNA sulfurtransferase), PLP-dependent (RXN-15881)
   L-cysteine + an [L-cysteine desulfurase] → L-alanine + an S-sulfanyl-[L-cysteine desulfurase]  (cytosol)
   Genes: SF2577

hypoglycin biosynthesis
1. L-serine dehydratase 2 (RXN-15122)
   L-threonine → (2Z)-2-aminobut-2-enoate + H2O + H+  (cytosol)
   Genes: (SF3847) or (SF2811) or (SF3152) or (SF3157) or (SF1414)

L-serine degradation
1. L-serine dehydratase 1 (RXN-15125)
   L-serine → H2O + 2-aminoprop-2-enoate  (cytosol)
   Genes: (SF1414) or (SF2811) or (SF3152)

L-phenylalanine biosynthesis III (cytosolic, plants)
1. Aromatic-amino-acid aminotransferase (RXN-15200)
   L-tyrosine + 3-phenyl-2-oxopropanoate ⇌ 3-(4-hydroxyphenyl)pyruvate + L-phenylalanine  (cytosol)
   Genes: SF4151

luteolin triglucuronide degradation
1. luteolin triglucoronide β-glucuronidase (RXN-15289)
   luteolin 7-O-[β-D-glucosyluronate-(1,2)-β-D-glucosiduronate]-4'-O-β-D-glucosiduronate + H2O → luteolin 7-O-β-D-diglucuronide + β-D-glucuronate  (cytosol)
   Genes: SF1640
2. luteolin monoglucuronide β-glucuronidase (RXN-15291)
   luteolin 7-O-β-D-glucuronide + H2O → luteolin + β-D-glucuronate + H+  (cytosol)
   Genes: SF1640

Rapoport-Luebering glycolytic shunt
1. phosphoglycerate mutase gpmB (RXN-15511)
   a [protein]-L-histidine + 2,3-diphospho-D-glycerate ⇌ a [protein]-Nπ-phospho-L-histidine + 3-phospho-D-glycerate  (cytosol)
   Genes: SF4427

D-serine degradation
1. D-serine dehydratase (RXN-15581)
   D-serine → 2-aminoprop-2-enoate + H2O  (cytosol)
   Genes: SF2433

glycerol-3-phosphate to hydrogen peroxide electron transport
1. aerobic glycerol-3-phosphate dehydrogenase (RXN-15740)
   a menaquinone + sn-glycerol 3-phosphate → a menaquinol + glycerone phosphate  (cytosol)
   Genes: (SF2325) or (SF3448) or (SF2323) or (SF2324)

nitrate reduction IX (dissimilatory)
1. aerobic glycerol-3-phosphate dehydrogenase (RXN-15740)
   a menaquinone + sn-glycerol 3-phosphate → a menaquinol + glycerone phosphate  (cytosol)
   Genes: (SF2325) or (SF3448) or (SF2323) or (SF2324)

glycerol-3-phosphate shuttle
1. aerobic glycerol-3-phosphate dehydrogenase (RXN-15745)
   an electron-transfer quinone + sn-glycerol 3-phosphate → an electron-transfer quinol + glycerone phosphate  (cytosol)
   Genes: SF3448

ursodeoxycholate biosynthesis (bacteria)
1. chenodeoxycholate dehydrogenase (RXN-16033)
   chenodeoxycholate + NAD+ → 7-oxolithocholate + NADH + H+  (cytosol)
   Genes: SF1644

L-cysteine biosynthesis II (tRNA-dependent)
1. Peptidyl-tRNA hydrolase (RXN-16637)
   an L-cysteinyl-[tRNACys] + H2O → L-cysteine + a tRNACys + H+  (cytosol)
   Genes: SF1207

peptidoglycan maturation (meso-diaminopimelate containing)
1. peptidoglycan transpeptidase (Gram-negative bacteria) (RXN-16659)
   a peptidoglycan with (L-alanyl-γ-D-glutamyl-meso-2,6-diaminopimeloyl-D-alanine) tetrapeptide + a nascent peptidoglycan with (L-alanyl-γ-D-glutamyl-meso-2,6-diaminopimeloyl-D-alanyl-D-alanine) pentapeptide → a nascent peptidoglycan with D,D cross-links (meso-diaminopimelate containing) + D-alanine  (cytosol)
   Genes: SF0646
2. Muramoyltetrapeptide carboxypeptidase (RXN-16664)
   H2O + a nascent peptidoglycan with (L-alanyl-γ-D-glutamyl-meso-2,6-diaminopimeloyl-D-alanine) tetrapeptide → a nascent peptidoglycan with (L-alanyl-γ-D-glutamyl-meso-2,6-diaminopimelate) tripeptide + D-alanine  (cytosol)
   Genes: SF1182

triclosan resistance
1. enoyl-[acyl-carrier-protein] reductase [NadH] (RXN-17126)
   a trans-2-enoyl-[acyl-carrier protein] + NADH + H+ → a 2,3,4-saturated fatty acyl-[acp] + NAD+  (cytosol)
   Genes: SF1293

echinomycin and triostin A biosynthesis
1. acyl carrier protein (RXN-17155)
   quinoxaline-2-carboxyl adenylate + an aryl-carrier protein → a quinoxaline-2-carboxyl-[aryl-carrier protein] + AMP + H+  (cytosol)
   Genes: (SF3023) or (SF1098)

Arg/N-end rule pathway (eukaryotic)
1. Methionine aminopeptidase (RXN-17874)
   an N-terminal-L-methionyl-L-cysteinyl-[protein] + H2O → an N-terminal L-cysteinyl-[protein] + L-methionine  (cytosol)
   Genes: SF0158

dimethyl sulfide degradation II (oxidation)
1. alkanesulfonate monooxygenase (RXN-18086)
   methanesulfonate + dioxygen + FMNH2 → formaldehyde + sulfite + H2O + FMN + 2 H+  (cytosol)
   Genes: SF0934

sulfide oxidation IV (metazoa)
1. Thiosulfate sulfurtransferase glpE (RXN-19040)
   S-sulfanylglutathione + sulfite + H+ → glutathione + thiosulfate  (cytosol)
   Genes: SF3447

benzimidazolyl adenosylcobamide biosynthesis from adenosylcobinamide-GDP
1. Cobalamin synthase (RXN-19302)
   adenosylcobinamide-GDP + benzimidazole ribotide phosphate → Coα-[α-(benzimidazolyl)]-Coβ-adenosylcobamide 5'-phosphate + GMP + H+  (cytosol)
   Genes: SF2060
2. alpha-ribazole phosphatase (RXN-19326)
   Coα-[α-(benzimidazolyl)]-Coβ-adenosylcobamide 5'-phosphate + H2O → Coα-[α-(benzimidazolyl)]-Coβ-adenosylcobamide + phosphate  (cytosol)
   Genes: SF0643

5-methylbenzimidazolyl adenosylcobamide biosynthesis from adenosylcobinamide-GDP
1. Cobalamin synthase (RXN-19307)
   adenosylcobinamide-GDP + 5-methylbenzimidazole ribotide phosphate → Coα-[α-(5-methylbenzimidazolyl)]-Coβ-adenosylcobamide 5'-phosphate + GMP + H+  (cytosol)
   Genes: SF2060
2. alpha-ribazole phosphatase (RXN-19324)
   Coα-[α-(5-methylbenzimidazolyl)]-Coβ-adenosylcobamide 5'-phosphate + H2O → Coα-[α-(5-methylbenzimidazolyl)]-Coβ-adenosylcobamide + phosphate  (cytosol)
   Genes: SF0643

adeninyl adenosylcobamide biosynthesis from adenosylcobinamide-GDP
1. Cobalamin synthase (RXN-19308)
   adenosylcobinamide-GDP + adenine ribotide phosphate → Coα-[α-(adenin-9-yl)]-Coβ-adenosylcobamide 5'-phosphate + GMP + H+  (cytosol)
   Genes: SF2060
2. alpha-ribazole phosphatase (RXN-19310)
   Coα-[α-(adenin-9-yl)]-Coβ-adenosylcobamide 5'-phosphate + H2O → Coα-[α-(adenin-7-yl)]-Coβ-adenosylcobamide + phosphate  (cytosol)
   Genes: SF0643

2-methyladeninyl adenosylcobamide biosynthesis from adenosylcobinamide-GDP
1. Cobalamin synthase (RXN-19318)
   adenosylcobinamide-GDP + 2-methyladenine ribotide phosphate → Coα-[α-(2-methyladenin-9-yl)]-Coβ-adenosylcobamide 5'-phosphate + GMP + H+  (cytosol)
   Genes: SF2060
2. alpha-ribazole phosphatase (RXN-19319)
   Coα-[α-(2-methyladenin-9-yl)]-Coβ-adenosylcobamide 5'-phosphate + H2O → Coα-[α-(2-methyladenin-7-yl)]-Coβ-adenosylcobamide + phosphate  (cytosol)
   Genes: SF0643

adenosylcobinamide-GDP salvage from cobinamide I
1. Cob(I)yrinic acid a,c-diamide adenosyltransferase (RXN-19343)
   2 ATP + 2 [corrinoid adenosyltranferase]-cob(I)inamide → 2 adenosylcobinamide + 2 triphosphate + 2 a  (cytosol)
   Genes: SF1272
2. Cob(I)yrinic acid a,c-diamide adenosyltransferase (RXN-19342)
   cob(II)inamide + a → [corrinoid adenosyltranferase]-cob(II)inamide  (cytosol)
   Genes: SF1272

adenosylcobinamideGDP salvage from cobinamide II
1. Cob(I)yrinic acid a,c-diamide adenosyltransferase (RXN-19343)
   2 ATP + 2 [corrinoid adenosyltranferase]-cob(I)inamide → 2 adenosylcobinamide + 2 triphosphate + 2 a  (cytosol)
   Genes: SF1272
2. Cob(I)yrinic acid a,c-diamide adenosyltransferase (RXN-19342)
   cob(II)inamide + a → [corrinoid adenosyltranferase]-cob(II)inamide  (cytosol)
   Genes: SF1272

petrobactin biosynthesis
1. Holo-[acyl-carrier-protein] synthase (RXN-19493)
   an apo-[aryl-carrier protein] + CoA → adenosine 3',5'-bisphosphate + a holo-[aryl-carrier protein] + H+  (cytosol)
   Genes: SF2625

ophthalmate biosynthesis
1. glutamate--cysteine ligase (RXN-20400)
   L-glutamate + (S)-2-aminobutanoate + ATP → γ-L-glutamyl-(S)-2-aminobutanoate + ADP + phosphate + H+  (cytosol)
   Genes: SF2715
2. glutathione synthetase (RXN-20401)
   glycine + γ-L-glutamyl-(S)-2-aminobutanoate + ATP → ophthalmate + ADP + phosphate + H+  (cytosol)
   Genes: SF2938

bryostatin biosynthesis
1. Malonyl CoA-acyl carrier protein transacylase (RXN-20481)
   malonyl-CoA + a holo [BryU acyl-carrier protein] → CoA + a malonyl-[BryU acyl-carrier protein]  (cytosol)
   Genes: SF1096
2. Malonyl CoA-acyl carrier protein transacylase (RXN-20482)
   malonyl-CoA + a holo [BryP acyl-carrier protein] → CoA + a malonyl-[BryP acyl-carrier protein]  (cytosol)
   Genes: SF1096

shikimate degradation II
1. Quinate/shikimate dehydrogenase (RXN-20484)
   shikimate + NAD+ → 3-dehydroshikimate + NADH + H+  (cytosol)
   Genes: SF1722

pederin biosynthesis
1. Malonyl CoA-acyl carrier protein transacylase (RXN-20490)
   malonyl-CoA + a holo [PedD acyl-carrier protein] → CoA + a malonyl-[PedD acyl-carrier protein]  (cytosol)
   Genes: SF1096
2. Malonyl CoA-acyl carrier protein transacylase (RXN-20498)
   malonyl-CoA + a holo [PedN acyl-carrier protein] → CoA + a malonyl[PedN acyl-carrier protein]  (cytosol)
   Genes: SF1096

anandamide biosynthesis I
1. glycerophosphoryl diester phosphodiesterase (RXN-20556)
   sn-glycero-3-phospho-N-(arachidonoyl)ethanolamine + H2O → anandamide + sn-glycerol 3-phosphate + H+  (cytosol)
   Genes: (SF2321) or (SF3466)
2. Phospholipase A1 (RXN-20560)
   an N-arachidonoyl-phosphatidylethanolamine + H2O → an N-arachidonoyl-2-acyl-1-lysophosphatidylethanolamine + a fatty acid + H+  (cytosol)
   Genes: SF3899

cytidylyl molybdenum cofactor sulfurylation
1. cysteine desulfurase (tRNA sulfurtransferase), PLP-dependent (RXN-21560)
   L-cysteine + a [cytidylyl molybdenum cofactor chaperone]-cytidylyl molybdenum cofactor + a reduced unknown two electron carrier → L-alanine + a [cytidylyl molybdenum cofactor chaperone]-cytidylyl molybdenum cofactor (sulfo-dioxo) + H2O + an oxidized unknown electron carrier  (cytosol)
   Genes: SF2577

bis(guanylyl molybdopterin) cofactor sulfurylation
1. cysteine desulfurase (tRNA sulfurtransferase), PLP-dependent (RXN-21565)
   an [L-cysteine desulfurase]-S-sulfanyl-L-cysteine + a [bis(guanylyl molybdopterin) cofactor chaperone]-L-cysteine → an [L-cysteine desulfurase]-L-cysteine + a [bis(guanylyl molybdopterin) cofactor chaperone]-S-sulfanyl-L-cysteine  (cytosol)
   Genes: SF2577
2. cysteine desulfurase (tRNA sulfurtransferase), PLP-dependent (RXN0-308)
   L-cysteine + an [L-cysteine desulfurase]-L-cysteine → L-alanine + an [L-cysteine desulfurase]-S-sulfanyl-L-cysteine  (cytosol)
   Genes: SF2577

Kdo transfer to lipid IVA (P. gingivalis)
1. 3-deoxy-D-manno-octulosonic-acid transferase (RXN-22248)
   CMP-3-deoxy-β-D-manno-octulosonate + lipid IVA (P. gingivalis) → α-Kdo-(2→6)-lipid IVA (P. gingivalis) + CMP + H+  (cytosol)
   Genes: SF3672

trehalose biosynthesis V
1. glycogen debranching enzyme (RXN-4301)
   a glycogen + H2O → a maltodextrin  (cytosol)
   Genes: SF3454

pyruvate fermentation to acetate VIII
1. Pyruvate dehydrogenase [cytochrome] (RXN-6161)
   pyruvate + H+ → acetaldehyde + CO2  (cytosol)
   Genes: SF0826
2. aldehyde dehydrogenase B (RXN0-3962)
   acetaldehyde + NADP+ + H2O → acetate + NADPH + 2 H+  (cytosol)
   Genes: SF3626

long chain fatty acid ester synthesis (engineered)
1. Pyruvate dehydrogenase [cytochrome] (RXN-6161)
   pyruvate + H+ → acetaldehyde + CO2  (cytosol)
   Genes: SF0826
2. Long-chain-fatty-acid--CoA ligase (RXN-7904)
   a long-chain fatty acid + CoA + ATP → a long-chain fatty acyl-CoA + diphosphate + AMP  (cytosol)
   Genes: SF1423

acetaldehyde biosynthesis II
1. Pyruvate dehydrogenase [cytochrome] (RXN-6161)
   pyruvate + H+ → acetaldehyde + CO2  (cytosol)
   Genes: SF0826

gamma-glutamyl cycle
1. Gamma-glutamyltranspeptidase (RXN-6601)
   glutathione + a proteinogenic amino acid → an α-(γ-L-glutamyl)-L-amino acid + L-cysteinylglycine  (cytosol)
   Genes: SF3464

sterculate biosynthesis
1. Cyclopropane-fatty-acyl-phospholipid synthase (RXN-7421)
   S-adenosyl-L-methionine + a [phospholipid]-oleate → a [phospholipid]-dihydrosterculate + S-adenosyl-L-homocysteine + H+  (cytosol)
   Genes: SF1689

guanosine nucleotides degradation II
1. 5'-nucleotidase yfbR (RXN-7609)
   GMP + H2O → guanosine + phosphate  (cytosol)
   Genes: (SF2367) or (SF4405)
2. Xanthine dehydrogenase (RXN0-901)
   xanthine + H2O + NAD+ ⇌ urate + NADH + H+  (cytosol)
   Genes: (SF2868) or (SF2870) or (SF2869)

glycogen biosynthesis II (from UDP-D-Glucose)
1. 1,4-alpha-glucan-branching enzyme (RXN-7669)
   a glucosylated glycogenin → a glycogen  (cytosol)
   Genes: SF3455

2-oxoisovalerate decarboxylation to isobutanoyl-CoA
1. Dihydrolipoyl dehydrogenase (RXN-7719)
   an [apo BCAA dehydrogenase E2 protein] N6-dihydrolipoyl-L-lysine + NAD+ ⇌ NADH + H+ + a [BCAA dehydrogenase E2 protein] N6-lipoyl-L-lysine  (cytosol)
   Genes: SF0113

wax esters biosynthesis II
1. Long-chain-fatty-acid--CoA ligase (RXN-7904)
   a long-chain fatty acid + CoA + ATP → a long-chain fatty acyl-CoA + diphosphate + AMP  (cytosol)
   Genes: SF1423

alkane biosynthesis II
1. Long-chain-fatty-acid--CoA ligase (RXN-7904)
   a long-chain fatty acid + CoA + ATP → a long-chain fatty acyl-CoA + diphosphate + AMP  (cytosol)
   Genes: SF1423

long-chain fatty acid activation
1. Long-chain-fatty-acid--CoA ligase (RXN-7904)
   a long-chain fatty acid + CoA + ATP → a long-chain fatty acyl-CoA + diphosphate + AMP  (cytosol)
   Genes: SF1423

methylglyoxal degradation VI
1. Lactaldehyde reductase (RXN-8641)
   (R)-lactaldehyde + NADH + H+ → (R)-propane-1,2-diol + NAD+  (cytosol)
   Genes: SF2813

cob(II)yrinate a,c-diamide biosynthesis II (late cobalt incorporation)
1. uroporphyrinogen-III C-methyltransferase (UROPORIIIMETHYLTRANSA-RXN)
   S-adenosyl-L-methionine + uroporphyrinogen-III → H+ + S-adenosyl-L-homocysteine + precorrin-1  (cytosol)
   Genes: (SF3387) or (SF3875)
2. uroporphyrinogen-III C-methyltransferase (RXN-8675)
   S-adenosyl-L-methionine + precorrin-1 → S-adenosyl-L-homocysteine + precorrin-2  (cytosol)
   Genes: SF3875

diethylphosphate degradation
1. alkaline phosphatase (RXN-8748)
   ethylphosphate + H2O → phosphate + ethanol  (cytosol)
   Genes: SF0230

isopropylamine degradation
1. Ferredoxin-type protein napF (RXN-8941)
   γ-glutamyl-isopropylamide + dioxygen + NAD(P)H + H+ → N-(γ-L-glutamyl)-L-alaninol + H2O + NAD(P)+  (cytosol)
   Genes: SF2292

octaprenyl diphosphate biosynthesis
1. Octaprenyl-diphosphate synthase (RXN-8992)
   (2E,6E)-farnesyl diphosphate + 5 isopentenyl diphosphate → all-trans-octaprenyl diphosphate + 5 diphosphate  (cytosol)
   Genes: SF3227

di-trans,poly-cis-undecaprenyl phosphate biosynthesis
1. Undecaprenyl pyrophosphate synthetase (RXN-8999)
   (2E,6E)-farnesyl diphosphate + 8 isopentenyl diphosphate → di-trans,octa-cis-undecaprenyl diphosphate + 8 diphosphate  (cytosol)
   Genes: SF0164
2. Undecaprenyl-diphosphatase (UNDECAPRENYL-DIPHOSPHATASE-RXN)
   di-trans,octa-cis-undecaprenyl diphosphate + H2O → H+ + di-trans,octa-cis-undecaprenyl phosphate + phosphate  (cytosol)
   Genes: (SF3098) or (SF0794)

ubiquinol-7 biosynthesis (eukaryotic)
1. 3-demethylubiquinone-7 3-O-methyltransferase (RXN-9229)
   S-adenosyl-L-methionine + 3-demethylubiquinol-7 → H+ + ubiquinol-7 + S-adenosyl-L-homocysteine  (cytosol)
   Genes: SF2312